Community_model_SEED_model (cshenry/fba_tools): Naphthalene degradation
Organism: an organism or community that the file does not name
18 reactions and 11 genes.
The model file names no subsystems; reactions are grouped by the subsystem or pathway that their identifiers have in BiGG, VMH, KEGG or MetaCyc, so a group may be only a fragment of its pathway.

reaction | equation | compartment | EC | gene rule | PMID
rxn04723_c1: rxn04723 | H2O + NAD + 3-Methylsalicylaldehyde <-> NADH + 2 H+ + 3-Methylsalicylate | cytosol_1 | 1.2.1.- | CCESR16_IDBA.bin.002.genome.CDS.1079 | -
rxn04736_c1: 2 naphthylmethanol NAD plus oxidoreductase c1 | NAD + (2-Naphthyl)methanol <-> NADH + H+ + 2-Naphthaldehyde | cytosol_1 | 1.1.1.1 | CCESR16_IDBA.bin.002.genome.CDS.3536 | -
rxn04737_c1: rxn04737 | H2O + NAD + 2-Naphthaldehyde <-> NADH + 2 H+ + 2-Naphthoic acid | cytosol_1 | 1.2.1.- | CCESR16_IDBA.bin.002.genome.CDS.1079 | -
rxn02107_c1: salicylaldehyde NAD plus oxidoreductase c1 | H2O + NAD + Salicylaldehyde <-> NADH + 2 H+ + SALC | cytosol_1 | 1.2.1.-, 1.2.1.65 | CCESR16_IDBA.bin.002.genome.CDS.1079 | -
rxn04726_c1: 1 hydroxymethylnaphthalene NAD plus oxidoreductase c1 | NAD + 1-Naphthalenemethanol <-> NADH + H+ + 1-Naphthaldehyde | cytosol_1 | 1.1.1.1 | CCESR16_IDBA.bin.002.genome.CDS.3536 | -
rxn04727_c1: rxn04727 | H2O + NAD + 1-Naphthaldehyde <-> NADH + 2 H+ + 1-Naphthoic acid | cytosol_1 | 1.2.1.- | CCESR16_IDBA.bin.002.genome.CDS.1079 | -
rxn04744_c1: rxn04744 | H2O + NAD + 4-Hydroxymethylsalicylaldehyde <-> NADH + 2 H+ + 4-Hydroxymethylsalicylate | cytosol_1 | 1.2.1.- | CCESR16_IDBA.bin.002.genome.CDS.1079 | -
rxn04723_c2: rxn04723 | H2O + NAD + 3-Methylsalicylaldehyde <-> NADH + 2 H+ + 3-Methylsalicylate | cytosol_2 | 1.2.1.- | CCESR16_IDBA.bin.001.genome.CDS.3624 | -
rxn04724_c2: salicylate NADH oxygen oxidoreductase 1 hydroxylating decarboxylating c2 | NADH + O2 + 2 H+ + 3-Methylsalicylate -> H2O + NAD + CO2 + 3-Methylcatechol | cytosol_2 | 1.14.13.1 | CCESR16_IDBA.bin.001.genome.CDS.1313 | -
rxn03484_c2: 3E 4 2 hydroxyphenyl 2 oxobut 3 enoate hydro lyase c2 | Pyruvate + Salicylaldehyde <-> H2O + trans-O-Hydroxybenzylidenepyruvate | cytosol_2 | 4.1.2.45, 4.2.1.- | CCESR16_IDBA.bin.001.genome.CDS.2652 | -
rxn04736_c2: 2 naphthylmethanol NAD plus oxidoreductase c2 | NAD + (2-Naphthyl)methanol <-> NADH + H+ + 2-Naphthaldehyde | cytosol_2 | 1.1.1.1 | CCESR16_IDBA.bin.001.genome.CDS.153 or CCESR16_IDBA.bin.001.genome.CDS.5595 or CCESR16_IDBA.bin.001.genome.CDS.3260 or CCESR16_IDBA.bin.001.genome.CDS.2177 or CCESR16_IDBA.bin.001.genome.CDS.543 or CCESR16_IDBA.bin.001.genome.CDS.1625 | -
rxn04737_c2: rxn04737 | H2O + NAD + 2-Naphthaldehyde <-> NADH + 2 H+ + 2-Naphthoic acid | cytosol_2 | 1.2.1.- | CCESR16_IDBA.bin.001.genome.CDS.3624 | -
rxn02107_c2: salicylaldehyde NAD plus oxidoreductase c2 | H2O + NAD + Salicylaldehyde <-> NADH + 2 H+ + SALC | cytosol_2 | 1.2.1.-, 1.2.1.65 | CCESR16_IDBA.bin.001.genome.CDS.3624 | -
rxn04748_c2: salicylate NADH oxygen oxidoreductase 1 hydroxylating decarboxylating c2 | NADH + O2 + 2 H+ + m-Cresotic acid -> H2O + NAD + CO2 + 4-Methylcatechol | cytosol_2 | 1.14.13.1 | CCESR16_IDBA.bin.001.genome.CDS.1313 | -
rxn04726_c2: 1 hydroxymethylnaphthalene NAD plus oxidoreductase c2 | NAD + 1-Naphthalenemethanol <-> NADH + H+ + 1-Naphthaldehyde | cytosol_2 | 1.1.1.1 | CCESR16_IDBA.bin.001.genome.CDS.153 or CCESR16_IDBA.bin.001.genome.CDS.3260 or CCESR16_IDBA.bin.001.genome.CDS.5595 or CCESR16_IDBA.bin.001.genome.CDS.2177 or CCESR16_IDBA.bin.001.genome.CDS.543 or CCESR16_IDBA.bin.001.genome.CDS.1625 | -
rxn04727_c2: rxn04727 | H2O + NAD + 1-Naphthaldehyde <-> NADH + 2 H+ + 1-Naphthoic acid | cytosol_2 | 1.2.1.- | CCESR16_IDBA.bin.001.genome.CDS.3624 | -
rxn04744_c2: rxn04744 | H2O + NAD + 4-Hydroxymethylsalicylaldehyde <-> NADH + 2 H+ + 4-Hydroxymethylsalicylate | cytosol_2 | 1.2.1.- | CCESR16_IDBA.bin.001.genome.CDS.3624 | -
rxn04745_c2: salicylate NADH oxygen oxidoreductase 1 hydroxylating decarboxylating c2 | NADH + O2 + 2 H+ + 4-Hydroxymethylsalicylate -> H2O + NAD + CO2 + 4-Hydroxymethylcatechol | cytosol_2 | 1.14.13.1 | CCESR16_IDBA.bin.001.genome.CDS.1313 | -

Genes: CCESR16_IDBA.bin.002.genome.CDS.1079, CCESR16_IDBA.bin.002.genome.CDS.3536, CCESR16_IDBA.bin.001.genome.CDS.3624, CCESR16_IDBA.bin.001.genome.CDS.2652, CCESR16_IDBA.bin.001.genome.CDS.153, CCESR16_IDBA.bin.001.genome.CDS.5595, CCESR16_IDBA.bin.001.genome.CDS.3260, CCESR16_IDBA.bin.001.genome.CDS.2177, CCESR16_IDBA.bin.001.genome.CDS.543, CCESR16_IDBA.bin.001.genome.CDS.1625, CCESR16_IDBA.bin.001.genome.CDS.1313